A KEGG organism pathway
Organism: Thomasclavelia spiroformis (Prokaryotes > Bacteria > other Bacillota > Thomasclavelia)
Genes are placed on KEGG's reference pathway by orthology. The organism may not use every step.

[Reaction sequence 1 (genes listed for only part of it)]
1) CO2 + D-Ribulose 1,5-bisphosphate <=> 3-Phospho-D-glycerate. Reaction R00024. No gene is listed for this step.
2) 3-Phospho-D-glycerate <=> 3-Phospho-D-glyceroyl phosphate. ATP + 3-Phospho-D-glycerate <=> ADP + 3-Phospho-D-glyceroyl phosphate (R01512, EC 2.7.2.3). Catalysed by phosphoglycerate kinase: NQ543_11580.
3) 3-Phospho-D-glyceroyl phosphate <=> D-Glyceraldehyde 3-phosphate. D-Glyceraldehyde 3-phosphate + Orthophosphate + NAD+ <=> 3-Phospho-D-glyceroyl phosphate + NADH + H+ (R01061, EC 1.2.1.12). Catalysed by glyceraldehyde 3-phosphate dehydrogenase (phosphorylating): gap (NQ543_01205).
4) D-Glyceraldehyde 3-phosphate <=> Glycerone phosphate (R01015, EC 5.3.1.1). Catalysed by triosephosphate isomerase (TIM): tpiA (NQ543_11575).
5) D-Glyceraldehyde 3-phosphate + Glycerone phosphate <=> D-Fructose 1,6-bisphosphate. D-Fructose 1,6-bisphosphate <=> Glycerone phosphate + D-Glyceraldehyde 3-phosphate (R01068, EC 4.1.2.13). Catalysed by fructose-bisphosphate aldolase, class II: fba (NQ543_00910).
6) D-Fructose 1,6-bisphosphate <=> D-Fructose 6-phosphate. Reaction R00762. No gene is listed for this step.
7) D-Fructose 6-phosphate + D-Glyceraldehyde 3-phosphate <=> D-Erythrose 4-phosphate + D-Xylulose 5-phosphate (R01067, EC 2.2.1.1). Catalysed by transketolase: tkt (NQ543_06020).
8) D-Erythrose 4-phosphate + Glycerone phosphate <=> Sedoheptulose 1,7-bisphosphate. Sedoheptulose 1,7-bisphosphate <=> Glycerone phosphate + D-Erythrose 4-phosphate (R01829, EC 4.1.2.13). Catalysed by fructose-bisphosphate aldolase, class II: fba.
9) From the product of step 7: D-Erythrose 4-phosphate + D-Fructose 6-phosphate <=> Sedoheptulose 7-phosphate + D-Glyceraldehyde 3-phosphate. Reaction R08575. No gene is listed for this step.
10) From the product of step 8: Sedoheptulose 1,7-bisphosphate <=> Sedoheptulose 7-phosphate. Reaction R01845. No gene is listed for this step.
11) Sedoheptulose 7-phosphate + D-Glyceraldehyde 3-phosphate <=> D-Ribose 5-phosphate + D-Xylulose 5-phosphate (R01641, EC 2.2.1.1). Catalysed by transketolase: tkt.
12) D-Ribose 5-phosphate <=> D-Ribulose 5-phosphate (R01056, EC 5.3.1.6). Catalysed by ribose 5-phosphate isomerase A: rpiA (NQ543_02025); ribose 5-phosphate isomerase B: rpiB (NQ543_00340).
13) From the product of step 11: D-Xylulose 5-phosphate <=> D-Ribulose 5-phosphate. D-Ribulose 5-phosphate <=> D-Xylulose 5-phosphate (R01529, EC 5.1.3.1). Catalysed by ribulose-phosphate 3-epimerase: rpe (NQ543_01745).
14) D-Ribulose 5-phosphate <=> D-Ribulose 1,5-bisphosphate. Reaction R01523. No gene is listed for this step.

[Reaction sequence 2 (genes listed for only part of it)]
1) beta-D-Glucose 6-phosphate <=> D-Glucono-1,5-lactone 6-phosphate. Reaction R02736 or R10907. No gene is listed for this step.
2) D-Glucono-1,5-lactone 6-phosphate <=> 6-Phospho-D-gluconate. D-Glucono-1,5-lactone 6-phosphate + H2O <=> 6-Phospho-D-gluconate (R02035, EC 3.1.1.31). Catalysed by 6-phosphogluconolactonase: NQ543_10705.
3) 6-Phospho-D-gluconate <=> D-Ribulose 5-phosphate. Reaction R01528 or R10221. No gene is listed for this step.
4) D-Ribulose 5-phosphate <=> D-Xylulose 5-phosphate. Reaction R01529 (rpe), as in step 13 of reaction sequence 1.
5) From the product of step 3: D-Ribulose 5-phosphate <=> D-Ribose 5-phosphate. Reaction R01056 (rpiA, rpiB), as in step 12 of reaction sequence 1.
6) D-Ribose 5-phosphate + D-Xylulose 5-phosphate <=> Sedoheptulose 7-phosphate + D-Glyceraldehyde 3-phosphate. Reaction R01641 (tkt), as in step 11 of reaction sequence 1.
7) Sedoheptulose 7-phosphate + D-Glyceraldehyde 3-phosphate <=> D-Erythrose 4-phosphate + D-Fructose 6-phosphate. Reaction R08575. No gene is listed for this step.
8) D-Erythrose 4-phosphate + D-Xylulose 5-phosphate <=> D-Fructose 6-phosphate + D-Glyceraldehyde 3-phosphate. Reaction R01067 (tkt), as in step 7 of reaction sequence 1.
9) D-Fructose 6-phosphate <=> alpha-D-Glucose 6-phosphate. alpha-D-Glucose 6-phosphate <=> D-Fructose 6-phosphate (R13199, EC 5.3.1.9). Catalysed by glucose-6-phosphate isomerase: NQ543_08495.
10) alpha-D-Glucose 6-phosphate <=> beta-D-Glucose 6-phosphate (R02739, EC 5.3.1.9). Catalysed by glucose-6-phosphate isomerase: NQ543_08495.

[Further reactions]
  Acetyl-CoA <=> Malonyl-CoA. ATP + Acetyl-CoA + HCO3- <=> ADP + Orthophosphate + Malonyl-CoA (R00742, EC 6.4.1.2). Catalysed by acetyl-CoA carboxylase, biotin carboxylase subunit: NQ543_01260; acetyl-CoA carboxylase carboxyl transferase subunit alpha: NQ543_01270; acetyl-CoA carboxylase carboxyl transferase subunit beta: accD (NQ543_01265); acetyl-CoA carboxylase biotin carboxyl carrier protein: accB (NQ543_01255).
  Fumarate <=> (S)-Malate. (S)-Malate <=> Fumarate + H2O (R01082, EC 4.2.1.2). Catalysed by fumarate hydratase subunit alpha: NQ543_10350; fumarate hydratase subunit beta: NQ543_10345.
  Acetaldehyde <=> Acetyl-CoA. Acetaldehyde + CoA + NAD+ <=> Acetyl-CoA + NADH + H+ (R00228, EC 1.2.1.10). Catalysed by acetaldehyde dehydrogenase / alcohol dehydrogenase: adhE (NQ543_10885).
  Acetyl-CoA <=> Pyruvate. 2 Reduced ferredoxin + Acetyl-CoA + CO2 + 2 H+ <=> 2 Oxidized ferredoxin + Pyruvate + CoA (R01196, EC 1.2.7.1). Catalysed by pyruvate-ferredoxin/flavodoxin oxidoreductase: nifJ (NQ543_08685).
  Acetyl-CoA <=> Pyruvate. Pyruvate + CoA + Oxidized flavodoxin <=> Acetyl-CoA + CO2 + Reduced flavodoxin (R10866, EC 1.2.8.1). Catalysed by pyruvate-ferredoxin/flavodoxin oxidoreductase: nifJ.
  Oxaloacetate + Acetyl-CoA <=> Citrate. Citrate + CoA <=> Acetyl-CoA + H2O + Oxaloacetate (R00351, EC 2.3.3.5). Catalysed by 2-methylcitrate synthase: NQ543_05450.
  2-Oxoglutarate <=> L-Glutamate. L-Glutamate + NADP+ + H2O <=> 2-Oxoglutarate + Ammonia + NADPH + H+ (R00248, EC 1.4.1.13, 1.4.1.4). Catalysed by glutamate dehydrogenase (NADP+): gdhA (NQ543_08225); glutamate synthase (NADPH) small chain: NQ543_09920, gltA (NQ543_11110).
  Glycine <=> L-Serine. 5,10-Methylenetetrahydrofolate + Glycine + H2O <=> Tetrahydrofolate + L-Serine (R00945, EC 2.1.2.1). Catalysed by glycine hydroxymethyltransferase: NQ543_00345.
  D-Glycerate <=> 2-Phospho-D-glycerate. D-Glycerate + ATP <=> 2-Phospho-D-glycerate + ADP (R08572, EC 2.7.1.165). Catalysed by glycerate 2-kinase: NQ543_03370.
  2-Phospho-D-glycerate <=> Phosphoenolpyruvate. 2-Phospho-D-glycerate <=> Phosphoenolpyruvate + H2O (R00658, EC 4.2.1.11). Catalysed by enolase 1/2/3: eno (NQ543_06480), eno (NQ543_07910).
  Acetate <=> Acetyl phosphate. ATP + Acetate <=> ADP + Acetyl phosphate (R00315, EC 2.7.2.1). Catalysed by acetate kinase: NQ543_03115, NQ543_07755.
  Formate + Tetrahydrofolate <=> 10-Formyltetrahydrofolate. Tetrahydrofolate + Formate + ATP <=> ADP + Orthophosphate + 10-Formyltetrahydrofolate (R00943, EC 6.3.4.3). Catalysed by formate--tetrahydrofolate ligase: NQ543_06420.
  10-Formyltetrahydrofolate <=> 5,10-Methenyltetrahydrofolate. 5,10-Methenyltetrahydrofolate + H2O <=> 10-Formyltetrahydrofolate + H+ (R01655, EC 3.5.4.9). Catalysed by methylenetetrahydrofolate dehydrogenase (NADP+) / methenyltetrahydrofolate cyclohydrolase: folD (NQ543_00850).
  5,10-Methenyltetrahydrofolate <=> 5,10-Methylenetetrahydrofolate. 5,10-Methylenetetrahydrofolate + NADP+ <=> 5,10-Methenyltetrahydrofolate + NADPH (R01220, EC 1.5.1.5). Catalysed by methylenetetrahydrofolate dehydrogenase (NADP+) / methenyltetrahydrofolate cyclohydrolase: folD.
  5,10-Methylenetetrahydrofolate <=> 5-Methyltetrahydrofolate. 5-Methyltetrahydrofolate + NAD+ <=> 5,10-Methylenetetrahydrofolate + NADH + H+ (R07168, EC 1.5.1.54). Catalysed by methylenetetrahydrofolate reductase (NADH): metF (NQ543_07655).
  (2R)-3-Sulfolactate <=> 3-Sulfopyruvate. (2R)-3-Sulfolactate + NAD+ <=> 3-Sulfopyruvate + NADH + H+ (R07136, EC 1.1.1.337). Catalysed by L-2-hydroxycarboxylate dehydrogenase (NAD+): NQ543_04255.
  L-Aspartate <=> 4-Phospho-L-aspartate. ATP + L-Aspartate <=> ADP + 4-Phospho-L-aspartate (R00480, EC 2.7.2.4). Catalysed by aspartate kinase: NQ543_09240, NQ543_10610.
  4-Phospho-L-aspartate <=> L-Aspartate 4-semialdehyde. L-Aspartate 4-semialdehyde + Orthophosphate + NADP+ <=> 4-Phospho-L-aspartate + NADPH + H+ (R02291, EC 1.2.1.11). Catalysed by aspartate-semialdehyde dehydrogenase: NQ543_10615.
  D-Fructose 6-phosphate <=> D-Fructose 1,6-bisphosphate. ATP + D-Fructose 6-phosphate <=> ADP + D-Fructose 1,6-bisphosphate (R00756, EC 2.7.1.11). Catalysed by 6-phosphofructokinase 1: pfkA (NQ543_02545); ATP-dependent phosphofructokinase / diphosphate-dependent phosphofructokinase: NQ543_02920, NQ543_06710, NQ543_11765.
  Ethylene glycol <=> Glycolaldehyde. Ethylene glycol + NAD+ <=> Glycolaldehyde + NADH + H+ (R01781, EC 1.1.1.77). Catalysed by lactaldehyde reductase: fucO (NQ543_02715).
  Pyruvate <=> Phosphoenolpyruvate. ATP + Pyruvate <=> ADP + Phosphoenolpyruvate (R00200, EC 2.7.1.40). Catalysed by pyruvate kinase: pyk (NQ543_02550), pyk (NQ543_02635).
  Phosphonoacetaldehyde <=> Acetaldehyde. Phosphonoacetaldehyde + H2O <=> Acetaldehyde + Orthophosphate (R00747, EC 3.11.1.1). Catalysed by phosphonoacetaldehyde hydrolase: NQ543_05545.
  Pyruvate <=> Acetyl-CoA. Acetyl-CoA + Formate <=> CoA + Pyruvate (R00212, EC 2.3.1.54). Catalysed by formate C-acetyltransferase: pflB (NQ543_01835).
  L-Glutamate <=> L-Glutamine. 2 L-Glutamate + 2 Oxidized ferredoxin <=> L-Glutamine + 2-Oxoglutarate + 2 Reduced ferredoxin + 2 H+ (R00021, EC 1.4.7.1). Catalysed by glutamate synthase (ferredoxin): gltB (NQ543_09925).
  L-Glutamate <=> L-Glutamine. 2 L-Glutamate + NADP+ <=> L-Glutamine + 2-Oxoglutarate + NADPH + H+ (R00114, EC 1.4.1.13). Catalysed by glutamate synthase (NADPH) small chain: NQ543_09920, gltA.
  L-Glutamate <=> L-Glutamyl-tRNA(Glu). tRNA(Glu) + L-Glutamate + ATP <=> L-Glutamyl-tRNA(Glu) + Diphosphate + AMP (R05578, EC 6.1.1.17). Catalysed by glutamyl-tRNA synthetase: gltX (NQ543_05385).
  Isocitrate <=> 2-Oxoglutarate. Isocitrate + NAD+ <=> 2-Oxoglutarate + CO2 + NADH + H+ (R00709, EC 1.1.1.41). Catalysed by isocitrate dehydrogenase (NAD+): NQ543_01145.
  3-Phospho-D-glycerate <=> 3-Phosphonooxypyruvate. 3-Phospho-D-glycerate + NAD+ <=> 3-Phosphonooxypyruvate + NADH + H+ (R01513, EC 1.1.1.95). Catalysed by D-3-phosphoglycerate dehydrogenase / 2-oxoglutarate reductase: NQ543_01475.
  Glycerone phosphate <=> Methylglyoxal. Glycerone phosphate <=> Methylglyoxal + Orthophosphate (R01016, EC 4.2.3.3). Catalysed by methylglyoxal synthase: NQ543_02425.
  D-Fructose 6-phosphate <=> D-Fructose 1,6-bisphosphate. Diphosphate + D-Fructose 6-phosphate <=> Orthophosphate + D-Fructose 1,6-bisphosphate (R00764, EC 2.7.1.90). Catalysed by ATP-dependent phosphofructokinase / diphosphate-dependent phosphofructokinase: NQ543_02920, NQ543_06710, NQ543_11765.
  D-Ribose 5-phosphate <=> 5-Phospho-alpha-D-ribose 1-diphosphate. ATP + D-Ribose 5-phosphate <=> AMP + 5-Phospho-alpha-D-ribose 1-diphosphate (R01049, EC 2.7.6.1). Catalysed by ribose-phosphate pyrophosphokinase: NQ543_00670.
  L-Serine <=> O-Acetyl-L-serine. L-Serine + Acetyl-CoA <=> O-Acetyl-L-serine + CoA (R00586, EC 2.3.1.30). Catalysed by serine O-acetyltransferase: cysE (NQ543_01915).
  Hydrogen sulfide + O-Acetyl-L-serine <=> Acetate + L-Cysteine. O-Acetyl-L-serine + Hydrogen sulfide <=> L-Cysteine + Acetate (R00897, EC 2.5.1.47). Catalysed by cysteine synthase: cysK (NQ543_02910).
  L-Serine <=> 5,10-Methylenetetrahydromethanopterin. L-Serine + 5,6,7,8-Tetrahydromethanopterin <=> 5,10-Methylenetetrahydromethanopterin + Glycine + H2O (R09099, EC 2.1.2.1). Catalysed by glycine hydroxymethyltransferase: NQ543_00345.
  2-Phospho-D-glycerate <=> 3-Phospho-D-glycerate (R01518, EC 5.4.2.12). Catalysed by 2,3-bisphosphoglycerate-independent phosphoglycerate mutase: gpmI (NQ543_02110).
  alpha-D-Glucose 6-phosphate <=> beta-D-Fructose 6-phosphate (R02740, EC 5.3.1.9). Catalysed by glucose-6-phosphate isomerase: NQ543_08495.
  L-Aspartate 4-semialdehyde <=> (2S,4S)-4-Hydroxy-2,3,4,5-tetrahydrodipicolinate. L-Aspartate 4-semialdehyde + Pyruvate <=> (2S,4S)-4-Hydroxy-2,3,4,5-tetrahydrodipicolinate + H2O (R10147, EC 4.3.3.7). Catalysed by 4-hydroxy-tetrahydrodipicolinate synthase: dapA (NQ543_11950).
  Ammonia <=> L-Glutamine. ATP + L-Glutamate + Ammonia <=> ADP + Orthophosphate + L-Glutamine (R00253, EC 6.3.1.2). Catalysed by glutamine synthetase: NQ543_01060, NQ543_05200, NQ543_09935.
  3'-Phosphoadenylyl sulfate <=> Adenylyl sulfate. 3'-Phosphoadenylyl sulfate + H2O <=> Adenylyl sulfate + Orthophosphate (R00508, EC 3.1.3.7). Catalysed by bifunctional oligoribonuclease and PAP phosphatase NrnA: NQ543_07750.
  D-Glucose 1-phosphate <=> UDP-glucose. UTP + D-Glucose 1-phosphate <=> Diphosphate + UDP-glucose (R00289, EC 2.7.7.9). Catalysed by UTP--glucose-1-phosphate uridylyltransferase: galU (NQ543_08695).
  UDP-glucose <=> UDP-glucuronate. UDP-glucose + H2O + 2 NAD+ <=> UDP-glucuronate + 2 NADH + 2 H+ (R00286, EC 1.1.1.22). Catalysed by UDPglucose 6-dehydrogenase: NQ543_06855.
  Ethanol <=> Acetaldehyde. Ethanol + NAD+ <=> Acetaldehyde + NADH + H+ (R00754, EC 1.1.1.1). Catalysed by acetaldehyde dehydrogenase / alcohol dehydrogenase: adhE.
  D-Fructose 1-phosphate <=> Glycerone phosphate. D-Fructose 1-phosphate <=> Glycerone phosphate + D-Glyceraldehyde (R02568, EC 4.1.2.13). Catalysed by fructose-bisphosphate aldolase, class II: fba.
  beta-D-Glucose <=> beta-D-Glucose 6-phosphate. ATP + beta-D-Glucose <=> ADP + beta-D-Glucose 6-phosphate (R01600, EC 2.7.1.2). Catalysed by glucokinase: NQ543_07035.
  alpha-D-Glucose <=> alpha-D-Glucose 6-phosphate. ATP + alpha-D-Glucose <=> ADP + alpha-D-Glucose 6-phosphate (R01786, EC 2.7.1.2). Catalysed by glucokinase: NQ543_07035.
  D-Glucose 1-phosphate <=> alpha-D-Glucose 6-phosphate (R00959, EC 5.4.2.2). Catalysed by phosphoglucomutase: NQ543_09075.
  Butanal <=> Butanoyl-CoA. Butanal + CoA + NAD+ <=> Butanoyl-CoA + NADH + H+ (R01172, EC 1.2.1.10). Catalysed by acetaldehyde dehydrogenase / alcohol dehydrogenase: adhE.
  Benzoyl phosphate <=> Benzoate. Benzoyl phosphate + H2O <=> Benzoate + Orthophosphate (R01421, EC 3.6.1.7). Catalysed by acylphosphatase: NQ543_01930.
  L-Homoserine <=> O-Phospho-L-homoserine. ATP + L-Homoserine <=> ADP + O-Phospho-L-homoserine (R01771, EC 2.7.1.39). Catalysed by homoserine kinase: thrB (NQ543_10595).
  O-Phospho-L-homoserine <=> L-Threonine. O-Phospho-L-homoserine + H2O <=> L-Threonine + Orthophosphate (R01466, EC 4.2.3.1). Catalysed by threonine synthase: thrC (NQ543_10600).
  L-Threonine <=> Glycine. L-Threonine <=> Glycine + Acetaldehyde (R00751, EC 4.1.2.48). Catalysed by threonine aldolase: NQ543_11270.
  L-Homoserine <=> L-Aspartate 4-semialdehyde. L-Homoserine + NAD+ <=> L-Aspartate 4-semialdehyde + NADH + H+ (R01773, EC 1.1.1.3). Catalysed by homoserine dehydrogenase: NQ543_10605.
  L-Homoserine <=> L-Aspartate 4-semialdehyde. L-Homoserine + NADP+ <=> L-Aspartate 4-semialdehyde + NADPH + H+ (R01775, EC 1.1.1.3). Catalysed by homoserine dehydrogenase: NQ543_10605.
  L-Homoserine <=> O-Succinyl-L-homoserine. Succinyl-CoA + L-Homoserine <=> CoA + O-Succinyl-L-homoserine (R01777, EC 2.3.1.46). Catalysed by homoserine O-succinyltransferase/O-acetyltransferase: metA (NQ543_02860).
  (S)-Lactate <=> Pyruvate. (S)-Lactate + NAD+ <=> Pyruvate + NADH + H+ (R00703, EC 1.1.1.27). Catalysed by L-lactate dehydrogenase: NQ543_00515.
  N-Succinyl-LL-2,6-diaminoheptanedioate <=> LL-2,6-Diaminoheptanedioate. N-Succinyl-LL-2,6-diaminoheptanedioate + H2O <=> Succinate + LL-2,6-Diaminoheptanedioate (R02734, EC 3.5.1.18). Catalysed by succinyl-diaminopimelate desuccinylase: pepV (NQ543_02880).
  LL-2,6-Diaminoheptanedioate <=> meso-2,6-Diaminoheptanedioate (R02735, EC 5.1.1.7). Catalysed by diaminopimelate epimerase: dapF (NQ543_03575).
  meso-2,6-Diaminoheptanedioate <=> L-Lysine. meso-2,6-Diaminoheptanedioate <=> L-Lysine + CO2 (R00451, EC 4.1.1.20). Catalysed by diaminopimelate decarboxylase: lysA (NQ543_11940).
  D-Fructose <=> D-Fructose 1-phosphate. Protein N(pi)-phospho-L-histidine + D-Fructose <=> Protein histidine + D-Fructose 1-phosphate (R03232, EC 2.7.1.202). Catalysed by fructose PTS system EIIA component: NQ543_09995; fructose PTS system EIIBC or EIIC component: NQ543_02020.
  2-Carboxy-2,5-dihydro-5-oxofuran-2-acetate <=> 2-Oxo-2,3-dihydrofuran-5-acetate. 2-Carboxy-2,5-dihydro-5-oxofuran-2-acetate <=> 2-Oxo-2,3-dihydrofuran-5-acetate + CO2 (R03470, EC 4.1.1.44). Catalysed by 4-carboxymuconolactone decarboxylase: NQ543_03440.
  D-Allose 6-phosphate <=> D-Allulose 6-phosphate (R09030, EC 5.3.1.6). Catalysed by ribose 5-phosphate isomerase B: rpiB.
  2-Aminoethylphosphonate <=> Phosphonoacetaldehyde. 2-Aminoethylphosphonate + Pyruvate <=> Phosphonoacetaldehyde + L-Alanine (R04152, EC 2.6.1.37). Catalysed by 2-aminoethylphosphonate-pyruvate transaminase: NQ543_05540.
  O-Phospho-L-serine <=> 3-Phosphonooxypyruvate. O-Phospho-L-serine + 2-Oxoglutarate <=> 3-Phosphonooxypyruvate + L-Glutamate (R04173, EC 2.6.1.52). Catalysed by phosphoserine aminotransferase: serC (NQ543_01470).
  2,3,4,5-Tetrahydrodipicolinate <=> (2S,4S)-4-Hydroxy-2,3,4,5-tetrahydrodipicolinate. 2,3,4,5-Tetrahydrodipicolinate + NAD+ + H2O <=> (2S,4S)-4-Hydroxy-2,3,4,5-tetrahydrodipicolinate + NADH + H+ (R04198, EC 1.17.1.8). Catalysed by 4-hydroxy-tetrahydrodipicolinate reductase: dapB (NQ543_11945).
  2,3,4,5-Tetrahydrodipicolinate <=> (2S,4S)-4-Hydroxy-2,3,4,5-tetrahydrodipicolinate. 2,3,4,5-Tetrahydrodipicolinate + NADP+ + H2O <=> (2S,4S)-4-Hydroxy-2,3,4,5-tetrahydrodipicolinate + NADPH + H+ (R04199, EC 1.17.1.8). Catalysed by 4-hydroxy-tetrahydrodipicolinate reductase: dapB.
  N-Succinyl-LL-2,6-diaminoheptanedioate <=> N-Succinyl-2-L-amino-6-oxoheptanedioate. N-Succinyl-LL-2,6-diaminoheptanedioate + 2-Oxoglutarate <=> N-Succinyl-2-L-amino-6-oxoheptanedioate + L-Glutamate (R04475, EC 2.6.1.17). Catalysed by acetylornithine/N-succinyldiaminopimelate aminotransferase: NQ543_03590.
  trans-3-Chloro-2-propene-1-ol <=> trans-3-Chloroallyl aldehyde. trans-3-Chloro-2-propene-1-ol + NAD+ <=> trans-3-Chloroallyl aldehyde + NADH + H+ (R05233, EC 1.1.1.1). Catalysed by acetaldehyde dehydrogenase / alcohol dehydrogenase: adhE.
  cis-3-Chloro-2-propene-1-ol <=> cis-3-Chloroallyl aldehyde. cis-3-Chloro-2-propene-1-ol + NAD+ <=> cis-3-Chloroallyl aldehyde + NADH + H+ (R05234, EC 1.1.1.1). Catalysed by acetaldehyde dehydrogenase / alcohol dehydrogenase: adhE.
  1-Hydroxymethylnaphthalene <=> 1-Naphthaldehyde. 1-Hydroxymethylnaphthalene + NAD+ <=> 1-Naphthaldehyde + NADH + H+ (R06917, EC 1.1.1.1). Catalysed by acetaldehyde dehydrogenase / alcohol dehydrogenase: adhE.
  (2-Naphthyl)methanol <=> 2-Naphthaldehyde. (2-Naphthyl)methanol + NAD+ <=> 2-Naphthaldehyde + NADH + H+ (R06927, EC 1.1.1.1). Catalysed by acetaldehyde dehydrogenase / alcohol dehydrogenase: adhE.

Name of this pathway: Microbial metabolism in diverse environments - Thomasclavelia spiroformis
KEGG pathway tsf01120
Class: Pathway map
